Cardiolipin Biosynthesis CL(8:0/11:0/18:2(9Z,11Z)/i-22:0) (SMP0667741)

Organism: Rattus norvegicus
Category: Metabolite Pathway / Metabolic
Propagated by homology from SMP0226821

Description
Cardiolipin (CL) is an important component of the inner mitochondrial membrane where it constitutes about 20% of the total lipid composition. It is essential for the optimal function of numerous enzymes that are involved in mitochondrial energy metabolism (Wikipedia). Cardiolipin biosynthesis occurs mainly in the mitochondria, but there also exists an alternative synthesis route for CDP-diacylglycerol that takes place in the endoplasmic reticulum. This second route may supplement this pathway. All membrane-localized enzymes are coloured dark green in the image. First, dihydroxyacetone phosphate (or glycerone phosphate) from glycolysis is used by the cytosolic enzyme glycerol-3-phosphate dehydrogenase [NAD(+)] to synthesize sn-glycerol 3-phosphate. Second, the mitochondrial outer membrane enzyme glycerol-3-phosphate acyltransferase esterifies an acyl-group to the sn-1 position of sn-glycerol 3-phosphate to form 1-acyl-sn-glycerol 3-phosphate (lysophosphatidic acid or LPA). Third, the enzyme 1-acyl-sn-glycerol-3-phosphate acyltransferase converts LPA into phosphatidic acid (PA or 1,2-diacyl-sn-glycerol 3-phosphate) by esterifying an acyl-group to the sn-2 position of the glycerol backbone. PA is then transferred to the inner mitochondrial membrane to continue cardiolipin synthesis. Fourth, magnesium-dependent phosphatidate cytidylyltransferase catalyzes the conversion of PA into CDP-diacylglycerol. Fifth, CDP-diacylglycerol--glycerol-3-phosphate 3-phosphatidyltransferase synthesizes phosphatidylglycerophosphate (PGP). Sixth, phosphatidylglycerophosphatase and protein-tyrosine phosphatase dephosphorylates PGP to form phosphatidylglycerol (PG). Last, cardiolipin synthase catalyzes the synthesis of cardiolipin by transferring a phosphatidyl group from a second CDP-diacylglycerol to PG. It requires a divalent metal cation cofactor.

References
PMID 15057822, PMID 22673903, PMID 15489334, PMID 15632090